GCA_003315195.1 (dienerlab/2026_strain_course): odd iso-branched-chain fatty acid biosynthesis
Organism: an organism or community that the file does not name
87 reactions and 19 genes.

reaction | equation | compartment | EC | gene rule | PMID
L-Leucine:2-oxoglutarate aminotransferase | 2-Oxoglutarate + L-Leucine <-> L-Glutamate + 4MOP | cytosol | 2.6.1.6, 2.6.1.42 | QNRV01000001_1_105 or QNRV01000011_1_45 | -
L-Valine:2-oxoglutarate aminotransferase | 2-Oxoglutarate + L-Valine <-> L-Glutamate + 3-Methyl-2-oxobutanoate | cytosol | 2.6.1.6, 2.6.1.42 | QNRV01000001_1_105 or QNRV01000011_1_45 | -
L-Isoleucine:2-oxoglutarate aminotransferase | 2-Oxoglutarate + L-Isoleucine <-> L-Glutamate + 3MOP | cytosol | 2.6.1.6, 2.6.1.42 | QNRV01000001_1_105 or QNRV01000011_1_45 | -
Dodecanoyl-[acyl-carrier protein]:malonyl-CoA C-acyltransferase(decarboxylating, oxoacyl- and enoyl-reducing) | H+ + NADH + (2E)-Dodecenoyl-[acp] -> NAD + Dodecanoyl-ACP | cytosol | 2.3.1.85, 2.3.1.86 | QNRV01000002_1_2 or QNRV01000006_1_3 or QNRV01000006_1_4 or QNRV01000015_1_13 or QNRV01000019_1_58 or QNRV01000027_1_21 or QNRV01000027_1_22 or QNRV01000045_1_9 | -
dodecanoyl-[acyl-carrier-protein]:malonyl-[acyl-carrier-protein] C-acyltransferase (decarboxylating) | H+ + Dodecanoyl-ACP + Malonyl-acyl-carrierprotein- -> CO2 + 3-oxotetradecanoyl-acp + ACP | cytosol | 2.3.1.179, 2.3.1.41 | QNRV01000001_1_65 or QNRV01000002_1_2 or QNRV01000004_1_17 or QNRV01000004_1_21 or QNRV01000006_1_3 or QNRV01000006_1_4 or QNRV01000015_1_13 or QNRV01000027_1_21 or QNRV01000027_1_22 or QNRV01000045_1_9 | -
(3R)-3-Hydroxytetradecanoyl-[acyl-carrier-protein]:NADP+ oxidoreductase | NADP + HMA <-> H+ + NADPH + 3-oxotetradecanoyl-acp | cytosol | 2.3.1.85, 2.3.1.86 | QNRV01000001_1_66 or QNRV01000002_1_2 or QNRV01000004_1_19 or QNRV01000006_1_3 or QNRV01000006_1_4 or QNRV01000015_1_13 or QNRV01000027_1_21 or QNRV01000027_1_22 or QNRV01000045_1_9 | -
Dodecanoyl-[acyl-carrier-protein] hydrolase | H2O + Dodecanoyl-ACP -> H+ + ACP + ddca | cytosol | 3.1.2.21 | QNRV01000001_1_11 or QNRV01000001_1_24 or QNRV01000008_1_27 or QNRV01000022_1_39 | -
(3R)-3-Hydroxybutanoyl-[acyl-carrier-protein] hydro-lyase | (R)-3-Hydroxybutanoyl-[acyl-carrier protein] -> H2O + But-2-enoyl-[acyl-carrier protein] | cytosol | 4.2.1.59 | - | -
Butyryl-[acyl-carrier protein]:malonyl-CoA C-acyltransferase(decarboxylating, oxoacyl- and enoyl-reducing) | H+ + NADH + But-2-enoyl-[acyl-carrier protein] -> NAD + Butyryl-ACP | cytosol | 2.3.1.85, 2.3.1.86 | QNRV01000002_1_2 or QNRV01000006_1_3 or QNRV01000006_1_4 or QNRV01000015_1_13 or QNRV01000019_1_58 or QNRV01000027_1_21 or QNRV01000027_1_22 or QNRV01000045_1_9 | -
butyryl-[acyl-carrier protein]:malonyl-[acyl-carrier-protein] C-acyltransferase (decarboxylating) | H+ + Butyryl-ACP + Malonyl-acyl-carrierprotein- -> CO2 + 3-Oxohexanoyl-[acp] + ACP | cytosol | 2.3.1.179, 2.3.1.41 | QNRV01000001_1_65 or QNRV01000002_1_2 or QNRV01000004_1_17 or QNRV01000004_1_21 or QNRV01000006_1_3 or QNRV01000006_1_4 or QNRV01000015_1_13 or QNRV01000027_1_21 or QNRV01000027_1_22 or QNRV01000045_1_9 | -
(3R)-3-Hydroxyhexanoyl-[acyl-carrier-protein]:NADP+ oxidoreductase | NADP + D-3-Hydroxyhexanoyl-[acp] <-> H+ + NADPH + 3-Oxohexanoyl-[acp] | cytosol | 2.3.1.85, 2.3.1.86 | QNRV01000001_1_66 or QNRV01000002_1_2 or QNRV01000004_1_19 or QNRV01000006_1_3 or QNRV01000006_1_4 or QNRV01000015_1_13 or QNRV01000027_1_21 or QNRV01000027_1_22 or QNRV01000045_1_9 | -
Butyryl-[acyl-carrier protein]:malonyl-CoA C-acyltransferase(decarboxylating, oxoacyl- and enoyl-reducing and thioester-hydrolysing) | H+ + NADPH + But-2-enoyl-[acyl-carrier protein] -> NADP + Butyryl-ACP | cytosol | 1.3.1.10, 1.3.1.104, 1.3.1.39 | QNRV01000019_1_58 | -
3-hydroxyacyl-[acyl-carrier-protein] dehydratase (n-C4:0) | (R)-3-Hydroxyacyl-[acyl-carrier protein] <-> H2O + But-2-enoyl-[acyl-carrier protein] | cytosol | 4.2.1.59 | - | -
(3R)-3-Hydroxybutanoyl-[acyl-carrier-protein] hydro-lyase | D-3-Hydroxyhexanoyl-[acp] <-> H2O + (2E)-Hexenoyl-[acp] | cytosol | 2.3.1.85, 2.3.1.86 | QNRV01000002_1_2 or QNRV01000006_1_3 or QNRV01000006_1_4 or QNRV01000015_1_13 or QNRV01000027_1_21 or QNRV01000027_1_22 or QNRV01000045_1_9 | -
Hexanoyl-[acyl-carrier protein]:malonyl-CoA C-acyltransferase(decarboxylating, oxoacyl- and enoyl-reducing) | H+ + NADH + (2E)-Hexenoyl-[acp] -> NAD + Hexanoyl-ACP | cytosol | 2.3.1.85, 2.3.1.86 | QNRV01000002_1_2 or QNRV01000006_1_3 or QNRV01000006_1_4 or QNRV01000015_1_13 or QNRV01000019_1_58 or QNRV01000027_1_21 or QNRV01000027_1_22 or QNRV01000045_1_9 | -
hexanoyl-[acyl-carrier protein]:malonyl-[acyl-carrier-protein] C-acyltransferase (decarboxylating) | H+ + Hexanoyl-ACP + Malonyl-acyl-carrierprotein- -> CO2 + 3-oxooctanoyl-acp + ACP | cytosol | 2.3.1.179, 2.3.1.41 | QNRV01000001_1_65 or QNRV01000002_1_2 or QNRV01000004_1_17 or QNRV01000004_1_21 or QNRV01000006_1_3 or QNRV01000006_1_4 or QNRV01000015_1_13 or QNRV01000027_1_21 or QNRV01000027_1_22 or QNRV01000045_1_9 | -
(3R)-3-Hydroxyoctanoyl-[acyl-carrier-protein]:NADP+ oxidoreductase | NADP + (R)-3-Hydroxyoctanoyl-[acyl-carrier protein] <-> H+ + NADPH + 3-oxooctanoyl-acp | cytosol | 2.3.1.85, 2.3.1.86 | QNRV01000001_1_66 or QNRV01000002_1_2 or QNRV01000004_1_19 or QNRV01000006_1_3 or QNRV01000006_1_4 or QNRV01000015_1_13 or QNRV01000027_1_21 or QNRV01000027_1_22 or QNRV01000045_1_9 | -
Hexanoyl-[acyl-carrier protein]:oxoacyl- and enoyl-reducing and thioester-hydrolysing) | H+ + NADPH + (2E)-Hexenoyl-[acp] -> NADP + Hexanoyl-ACP | cytosol | 2.3.1.85, 2.3.1.86 | QNRV01000002_1_2 or QNRV01000006_1_3 or QNRV01000006_1_4 or QNRV01000015_1_13 or QNRV01000019_1_58 or QNRV01000027_1_21 or QNRV01000027_1_22 or QNRV01000045_1_9 | -
(3R)-3-Hydroxypalmitoyl-[acyl-carrier-protein] hydro-lyase | R-3-hydroxypalmitoyl-acyl-carrierprotein- <-> H2O + (2E)-Hexadecenoyl-[acp] | cytosol | 2.3.1.85, 2.3.1.86 | QNRV01000002_1_2 or QNRV01000006_1_3 or QNRV01000006_1_4 or QNRV01000015_1_13 or QNRV01000027_1_21 or QNRV01000027_1_22 or QNRV01000045_1_9 | -
Hexadecanoyl-[acyl-carrier protein]:malonyl-CoA C-acyltransferase(decarboxylating, oxoacyl- and enoyl-reducing) | H+ + NADH + (2E)-Hexadecenoyl-[acp] -> NAD + hexadecanoyl-acp | cytosol | 2.3.1.85, 2.3.1.86 | QNRV01000002_1_2 or QNRV01000006_1_3 or QNRV01000006_1_4 or QNRV01000015_1_13 or QNRV01000019_1_58 or QNRV01000027_1_21 or QNRV01000027_1_22 or QNRV01000045_1_9 | -
Hexadecanoyl-[acyl-carrier protein:malonyl-CoA C-acyltransferase(decarboxylating, oxoacyl- and enoyl-reducing and thioester-hydrolysing) | H+ + NADPH + (2E)-Hexadecenoyl-[acp] -> NADP + hexadecanoyl-acp | cytosol | 2.3.1.85, 2.3.1.86 | QNRV01000002_1_2 or QNRV01000006_1_3 or QNRV01000006_1_4 or QNRV01000015_1_13 or QNRV01000019_1_58 or QNRV01000027_1_21 or QNRV01000027_1_22 or QNRV01000045_1_9 | -
trans hexadecenoyl-[acp] reductase | H+ + NADH + (2E)-Hexadecenoyl-[acp] -> NAD + Palmitoyl-ACP | cytosol | 1.3.1.9 | QNRV01000019_1_58 | -
trans hexadecenoyl-[acp] reductase (NADPH, B-specific) | H+ + NADPH + (2E)-Hexadecenoyl-[acp] <-> NADP + Palmitoyl-ACP | cytosol | 1.3.1.10, 1.3.1.104, 1.3.1.39 | QNRV01000019_1_58 | -
(3R)-3-Hydroxybutanoyl-[acyl-carrier-protein] hydro-lyase | (R)-3-Hydroxyoctanoyl-[acyl-carrier protein] -> H2O + (2E)-Octenoyl-[acp] | cytosol | 2.3.1.85, 2.3.1.86 | QNRV01000002_1_2 or QNRV01000006_1_3 or QNRV01000006_1_4 or QNRV01000015_1_13 or QNRV01000027_1_21 or QNRV01000027_1_22 or QNRV01000045_1_9 | -
Octanoyl-[acyl-carrier protein]:malonyl-CoA C-acyltransferase(decarboxylating, oxoacyl- and enoyl-reducing) | H+ + NADH + (2E)-Octenoyl-[acp] -> NAD + Octanoyl-ACP | cytosol | 2.3.1.85, 2.3.1.86 | QNRV01000002_1_2 or QNRV01000006_1_3 or QNRV01000006_1_4 or QNRV01000015_1_13 or QNRV01000019_1_58 or QNRV01000027_1_21 or QNRV01000027_1_22 or QNRV01000045_1_9 | -
Octanoyl-[acyl-carrier protein]:malonyl-[acyl-carrier-protein] C-acyltransferase (decarboxylating) | H+ + Octanoyl-ACP + Malonyl-acyl-carrierprotein- -> CO2 + 3-oxodecanoyl-acp + ACP | cytosol | 2.3.1.179, 2.3.1.41 | QNRV01000001_1_65 or QNRV01000002_1_2 or QNRV01000004_1_17 or QNRV01000004_1_21 or QNRV01000006_1_3 or QNRV01000006_1_4 or QNRV01000015_1_13 or QNRV01000027_1_21 or QNRV01000027_1_22 or QNRV01000045_1_9 | -
(3R)-3-Hydroxydecanoyl-[acyl-carrier-protein]:NADP+ oxidoreductase | H+ + NADPH + 3-oxodecanoyl-acp -> NADP + (R)-3-Hydroxydecanoyl-[acyl-carrier protein] | cytosol | 2.3.1.85, 2.3.1.86 | QNRV01000001_1_66 or QNRV01000002_1_2 or QNRV01000004_1_19 or QNRV01000006_1_3 or QNRV01000006_1_4 or QNRV01000015_1_13 or QNRV01000027_1_21 or QNRV01000027_1_22 or QNRV01000045_1_9 | -
(3R)-3-Hydroxybutanoyl-[acyl-carrier-protein] hydro-lyase | (R)-3-Hydroxydecanoyl-[acyl-carrier protein] <-> H2O + (2E)-Decenoyl-[acp] | cytosol | 2.3.1.85, 2.3.1.86 | QNRV01000002_1_2 or QNRV01000006_1_3 or QNRV01000006_1_4 or QNRV01000015_1_13 or QNRV01000027_1_21 or QNRV01000027_1_22 or QNRV01000045_1_9 | -
Decanoyl-[acyl-carrier protein]:malonyl-CoA C-acyltransferase(decarboxylating, oxoacyl- and enoyl-reducing) | H+ + NADH + (2E)-Decenoyl-[acp] -> NAD + Decanoyl-ACP | cytosol | 2.3.1.85, 2.3.1.86 | QNRV01000002_1_2 or QNRV01000006_1_3 or QNRV01000006_1_4 or QNRV01000015_1_13 or QNRV01000019_1_58 or QNRV01000027_1_21 or QNRV01000027_1_22 or QNRV01000045_1_9 | -
Decanoyl-[acyl-carrier protein]:malonyl-[acyl-carrier-protein] C-acyltransferase (decarboxylating) | H+ + Decanoyl-ACP + Malonyl-acyl-carrierprotein- -> CO2 + 3-oxododecanoyl-acp + ACP | cytosol | 2.3.1.179, 2.3.1.41 | QNRV01000001_1_65 or QNRV01000002_1_2 or QNRV01000004_1_17 or QNRV01000004_1_21 or QNRV01000006_1_3 or QNRV01000006_1_4 or QNRV01000015_1_13 or QNRV01000027_1_21 or QNRV01000027_1_22 or QNRV01000045_1_9 | -
(3R)-3-Hydroxydodecanoyl-[acyl-carrier-protein]:NADP+ oxidoreductase | NADP + D-3-Hydroxydodecanoyl-[acp] <-> H+ + NADPH + 3-oxododecanoyl-acp | cytosol | 2.3.1.85, 2.3.1.86 | QNRV01000001_1_66 or QNRV01000002_1_2 or QNRV01000004_1_19 or QNRV01000006_1_3 or QNRV01000006_1_4 or QNRV01000015_1_13 or QNRV01000027_1_21 or QNRV01000027_1_22 or QNRV01000045_1_9 | -
fatty-acyl-ACP hydrolase | H2O + Decanoyl-ACP -> H+ + ACP + Decanoate | cytosol | 3.1.2.14 | - | -
Decanoyl-[acyl-carrier protein]:malonyl-CoA C-acyltransferase(decarboxylating, oxoacyl- and enoyl-reducing and thioester-hydrolysing) | H+ + NADPH + (2E)-Decenoyl-[acp] -> NADP + Decanoyl-ACP | cytosol | 2.3.1.85, 2.3.1.86 | QNRV01000002_1_2 or QNRV01000006_1_3 or QNRV01000006_1_4 or QNRV01000015_1_13 or QNRV01000019_1_58 or QNRV01000027_1_21 or QNRV01000027_1_22 or QNRV01000045_1_9 | -
fatty-acyl-ACP hydrolase | H2O + Octanoyl-ACP -> H+ + ACP + octanoate | cytosol | 3.1.2.14 | - | -
Octanoyl-[acyl-carrier protein]:malonyl-CoA C-acyltransferase(decarboxylating, oxoacyl- and enoyl-reducing and thioester-hydrolysing) | H+ + NADPH + (2E)-Octenoyl-[acp] -> NADP + Octanoyl-ACP | cytosol | 2.3.1.85, 2.3.1.86 | QNRV01000002_1_2 or QNRV01000006_1_3 or QNRV01000006_1_4 or QNRV01000015_1_13 or QNRV01000019_1_58 or QNRV01000027_1_21 or QNRV01000027_1_22 or QNRV01000045_1_9 | -
(3R)-3-Hydroxypalmitoyl-[acyl-carrier-protein] hydro-lyase | HMA <-> H2O + (2E)-Tetradecenoyl-[acp] | cytosol | 2.3.1.85, 2.3.1.86 | QNRV01000002_1_2 or QNRV01000006_1_3 or QNRV01000006_1_4 or QNRV01000015_1_13 or QNRV01000027_1_21 or QNRV01000027_1_22 or QNRV01000045_1_9 | -
Tetradecanoyl-[acyl-carrier protein]:malonyl-CoA C-acyltransferase(decarboxylating, oxoacyl- and enoyl-reducing) | H+ + NADH + (2E)-Tetradecenoyl-[acp] -> NAD + Myristoyl-ACP | cytosol | 2.3.1.85, 2.3.1.86 | QNRV01000002_1_2 or QNRV01000006_1_3 or QNRV01000006_1_4 or QNRV01000015_1_13 or QNRV01000019_1_58 or QNRV01000027_1_21 or QNRV01000027_1_22 or QNRV01000045_1_9 | -
Tetradecanoyl-[acyl-carrier protein]:malonyl-[acyl-carrier-protein] C-acyltransferase (decarboxylating) | H+ + Myristoyl-ACP + Malonyl-acyl-carrierprotein- -> CO2 + 3-oxohexadecanoyl-acp + ACP | cytosol | 2.3.1.179, 2.3.1.41 | QNRV01000001_1_65 or QNRV01000002_1_2 or QNRV01000004_1_17 or QNRV01000004_1_21 or QNRV01000006_1_3 or QNRV01000006_1_4 or QNRV01000015_1_13 or QNRV01000027_1_21 or QNRV01000027_1_22 or QNRV01000045_1_9 | -
(3R)-3-Hydroxypalmitoyl-[acyl-carrier-protein]:NADP+ oxidoreductase | NADP + R-3-hydroxypalmitoyl-acyl-carrierprotein- <-> H+ + NADPH + 3-oxohexadecanoyl-acp | cytosol | 2.3.1.85, 2.3.1.86 | QNRV01000001_1_66 or QNRV01000002_1_2 or QNRV01000004_1_19 or QNRV01000006_1_3 or QNRV01000006_1_4 or QNRV01000015_1_13 or QNRV01000027_1_21 or QNRV01000027_1_22 or QNRV01000045_1_9 | -
fatty-acyl-ACP hydrolase | H2O + Myristoyl-ACP -> H+ + ACP + Myristic acid | cytosol | 3.1.2.14 | - | -
Tetradecanoyl-[acyl-carrier protein]:malonyl-CoA C-acyltransferase(decarboxylating, oxoacyl- and enoyl-reducing and thioester-hydrolysing) | H+ + NADPH + (2E)-Tetradecenoyl-[acp] -> NADP + Myristoyl-ACP | cytosol | 2.3.1.85, 2.3.1.86 | QNRV01000002_1_2 or QNRV01000006_1_3 or QNRV01000006_1_4 or QNRV01000015_1_13 or QNRV01000019_1_58 or QNRV01000027_1_21 or QNRV01000027_1_22 or QNRV01000045_1_9 | -
(3R)-3-Hydroxybutanoyl-[acyl-carrier protein]:NADP+ oxidoreductase | NADP + (R)-3-Hydroxybutanoyl-[acyl-carrier protein] <-> H+ + NADPH + Acetoacetyl-ACP | cytosol | 2.3.1.85, 2.3.1.86 | QNRV01000001_1_66 or QNRV01000002_1_2 or QNRV01000004_1_19 or QNRV01000006_1_3 or QNRV01000006_1_4 or QNRV01000015_1_13 or QNRV01000027_1_21 or QNRV01000027_1_22 or QNRV01000045_1_9 | -
Acyl-[acyl-carrier-protein]:malonyl-[acyl-carrier-protein] C-acyltransferase (decarboxylating) | H+ + Malonyl-acyl-carrierprotein- + Acetyl-ACP -> CO2 + Acetoacetyl-ACP + ACP | cytosol | 2.3.1.179, 2.3.1.41 | QNRV01000001_1_65 or QNRV01000002_1_2 or QNRV01000004_1_17 or QNRV01000004_1_21 or QNRV01000006_1_3 or QNRV01000006_1_4 or QNRV01000015_1_13 or QNRV01000027_1_21 or QNRV01000027_1_22 or QNRV01000045_1_9 | -
Dodecanoyl-[acyl-carrier protein]: malonyl-CoA C-acyltransferase(decarboxylating, oxoacyl- and enoyl-reducing and thioester-hydrolysing) | H+ + NADPH + (2E)-Dodecenoyl-[acp] -> NADP + Dodecanoyl-ACP | cytosol | 2.3.1.85, 2.3.1.86 | QNRV01000002_1_2 or QNRV01000006_1_3 or QNRV01000006_1_4 or QNRV01000015_1_13 or QNRV01000019_1_58 or QNRV01000027_1_21 or QNRV01000027_1_22 or QNRV01000045_1_9 | -
4-methyl-3-oxo-hexanoyl-ACP:NADP+ oxidoreductase | H+ + NADPH + 4-methyl-3-oxo-hexanoyl-ACP <-> NADP + 4-methyl-3-hydroxy-hexanoyl-ACP | cytosol | 1.1.1.100 | QNRV01000001_1_66 or QNRV01000004_1_19 | -
6-methyl-3-oxo-octanoyl-ACP:NADP+ oxidoreductase | H+ + NADPH + 6-methyl-3-oxo-octanoyl-ACP <-> NADP + 6-methyl-3-hydroxy-octanoyl-ACP | cytosol | 1.1.1.100 | QNRV01000001_1_66 or QNRV01000004_1_19 | -
8-methyl-3-oxo-decanoyl-ACP:NADP+ oxidoreductase | H+ + NADPH + 8-methyl-3-oxo-decanoyl-ACP <-> NADP + 8-methyl-3-hydroxy-decanoyl-ACP | cytosol | 1.1.1.100 | QNRV01000001_1_66 or QNRV01000004_1_19 | -
10-methyl-3-oxo-dodecanoyl-ACP:NADP+ oxidoreductase | H+ + NADPH + 10-methyl-3-oxo-dodecanoyl-ACP <-> NADP + 10-methyl-3-hydroxy-dodecanoyl-ACP | cytosol | 1.1.1.100 | QNRV01000001_1_66 or QNRV01000004_1_19 | -
12-methyl-3-oxo-tetra-decanoyl-ACP:NADP+ oxidoreductase | H+ + NADPH + 12-methyl-3-oxo-tetra-decanoyl-ACP <-> NADP + 12-methyl-3-hydroxy-tetra-decanoyl-ACP | cytosol | 1.1.1.100 | QNRV01000001_1_66 or QNRV01000004_1_19 | -
14-methyl-3-oxo-hexa-decanoyl-ACP:NADP+ oxidoreductase | H+ + NADPH + 14-methyl-3-oxo-hexa-decanoyl-ACP <-> NADP + 14-methyl-3-hydroxy-hexa-decanoyl-ACP | cytosol | 1.1.1.100 | QNRV01000001_1_66 or QNRV01000004_1_19 | -
5-methyl-3-oxo-hexanoyl-ACP:NADP+ oxidoreductase | H+ + NADPH + 5-methyl-3-oxo-hexanoyl-ACP <-> NADP + 5-methyl-3-hydroxy-hexanoyl-ACP | cytosol | 1.1.1.100 | QNRV01000001_1_66 or QNRV01000004_1_19 | -
7-methyl-3-oxo-octanoyl-ACP:NADP+ oxidoreductase | H+ + NADPH + 7-methyl-3-oxo-octanoyl-ACP <-> NADP + 7-methyl-3-hydroxy-octanoyl-ACP | cytosol | 1.1.1.100 | QNRV01000001_1_66 or QNRV01000004_1_19 | -
9-methyl-3-oxo-decanoyl-ACP:NADP+ oxidoreductase | H+ + NADPH + 9-methyl-3-oxo-decanoyl-ACP <-> NADP + 9-methyl-3-hydroxy-decanoyl-ACP | cytosol | 1.1.1.100 | QNRV01000001_1_66 or QNRV01000004_1_19 | -
11-methyl-3-oxo-dodecanoyl-ACP:NADP+ oxidoreductase | H+ + NADPH + 11-methyl-3-oxo-dodecanoyl-ACP <-> NADP + 11-methyl-3-hydroxy-dodecanoyl-ACP | cytosol | 1.1.1.100 | QNRV01000001_1_66 or QNRV01000004_1_19 | -
13-methyl-3-oxo-tetra-decanoyl-ACP:NADP+ oxidoreductase | H+ + NADPH + 13-methyl-3-oxo-tetra-decanoyl-ACP <-> NADP + 13-methyl-3-hydroxy-tetra-decanoyl-ACP | cytosol | 1.1.1.100 | QNRV01000001_1_66 or QNRV01000004_1_19 | -
15-methyl-3-oxo-hexa-decanoyl-ACP:NADP+ oxidoreductase | H+ + NADPH + 15-methyl-3-oxo-hexa-decanoyl-ACP <-> NADP + 15-methyl-3-hydroxy-hexa-decanoyl-ACP | cytosol | 1.1.1.100 | QNRV01000001_1_66 or QNRV01000004_1_19 | -
4-methyl-3-oxo-pentanoyl-ACP:NADP+ oxidoreductase | H+ + NADPH + 4-methyl-3-oxo-pentanoyl-ACP <-> NADP + 4-methyl-3-hydroxy-pentanoyl-ACP | cytosol | 1.1.1.100 | QNRV01000001_1_66 or QNRV01000004_1_19 | -
6-methyl-3-oxo-heptanoyl-ACP:NADP+ oxidoreductase | H+ + NADPH + 6-methyl-3-oxo-heptanoyl-ACP <-> NADP + 6-methyl-3-hydroxy-heptanoyl-ACP | cytosol | 1.1.1.100 | QNRV01000001_1_66 or QNRV01000004_1_19 | -
8-methyl-3-oxo-nonanoyl-ACP:NADP+ oxidoreductase | H+ + NADPH + 8-methyl-3-oxo-nonanoyl-ACP <-> NADP + 8-methyl-3-hydroxy-nonanoyl-ACP | cytosol | 1.1.1.100 | QNRV01000001_1_66 or QNRV01000004_1_19 | -
10-methyl-3-oxo-undecanoyl-ACP:NADP+ oxidoreductase | H+ + NADPH + 10-methyl-3-oxo-undecanoyl-ACP <-> NADP + 10-methyl-3-hydroxy-undecanoyl-ACP | cytosol | 1.1.1.100 | QNRV01000001_1_66 or QNRV01000004_1_19 | -
12-methyl-3-oxo-tridecanoyl-ACP:NADP+ oxidoreductase | H+ + NADPH + 12-methyl-3-oxo-tridecanoyl-ACP <-> NADP + 12-methyl-3-hydroxy-tridecanoyl-ACP | cytosol | 1.1.1.100 | QNRV01000001_1_66 or QNRV01000004_1_19 | -
14-methyl-3-oxo-pentadecanoyl-ACP:NADP+ oxidoreductase | H+ + NADPH + 14-methyl-3-oxo-pentadecanoyl-ACP <-> NADP + 14-methyl-3-hydroxy-pentadecanoyl-ACP | cytosol | 1.1.1.100 | QNRV01000001_1_66 or QNRV01000004_1_19 | -
3-Hydroxyoctodecanoyl-ACP:NADP+ oxidoreductase | H+ + NADPH + 3-Oxooctodecanoyl-ACP <-> NADP + 3-Hydroxyoctodecanoyl-ACP | cytosol | 1.1.1.100 | QNRV01000001_1_66 or QNRV01000004_1_19 | -
acyl-[acyl-carrier-protein]:NAD+ oxidoreductase | H+ + NADH + trans-2,3-Dehydroacyl-[acyl-carrier protein] -> NAD + Acyl-[acyl-carrier protein] | cytosol | 1.3.1.9 | QNRV01000019_1_58 | -
Acyl-[acyl-carrier protein]:NADP+ oxidoreductase (A-specific) | H+ + NADPH + trans-2,3-Dehydroacyl-[acyl-carrier protein] -> NADP + Acyl-[acyl-carrier protein] | cytosol | 1.3.1.10, 1.3.1.104, 1.3.1.39 | QNRV01000019_1_58 | -
(3R)-3-Hydroxypalmitoyl-[acyl-carrier protein] hydro-lyase | R-3-hydroxypalmitoyl-acyl-carrierprotein- <-> H2O + 2-Hexadecenoyl-[acyl-carrier protein] | cytosol | 4.2.1.59 | - | -
rxn07579 | H+ + NADH + (2E)-Octadecenoyl-[acp] -> NAD + Stearoyl-[acyl-carrier protein] | cytosol | 1.3.1.9 | QNRV01000019_1_58 | -
RXN-9548 | H2O + Stearoyl-[acyl-carrier protein] -> H+ + ACP + ocdca | cytosol | 3.1.2.14 | - | -
3-oxoacyl-[acyl-carrier-protein] reductase (n-C12:1) | H+ + NADPH + 3-oxo-cis-dodec-5-enoyl-[acyl-carrier protein] <-> NADP + (R)-3-hydroxy-cis-dodec-5-enoyl-[acyl-carrier protein] | cytosol | 1.1.1.100 | QNRV01000001_1_66 or QNRV01000004_1_19 | -
3-hydroxyacyl-[acyl-carrier-protein] dehydratase (n-C12:1) | (R)-3-hydroxy-cis-dodec-5-enoyl-[acyl-carrier protein] -> H2O + trans-3-cis-5-dodecenoyl-[acyl-carrier protein] | cytosol | 4.2.1.59 | - | -
enoyl-[acyl-carrier-protein] reductase (NADH) (n-C12:1) | H+ + NADH + trans-3-cis-5-dodecenoyl-[acyl-carrier protein] <-> NAD + cis-dodec-5-enoyl-[acyl-carrier protein] | cytosol | 1.3.1.9 | QNRV01000019_1_58 | -
enoyl-[acyl-carrier-protein] reductase (NADPH) (n-C12:1) | H+ + NADPH + trans-3-cis-5-dodecenoyl-[acyl-carrier protein] <-> NADP + cis-dodec-5-enoyl-[acyl-carrier protein] | cytosol | 1.3.1.10, 1.3.1.104, 1.3.1.39 | QNRV01000019_1_58 | -
3-oxoacyl-[acyl-carrier-protein] reductase (n-C14:1) | H+ + NADPH + 3-oxo-cis-myristol-7-eoyl-[acyl-carrier protein] <-> NADP + (R)-3-hydroxy-cis-myristol-7-eoyl-[acyl-carrier protein] | cytosol | 1.1.1.100 | QNRV01000001_1_66 or QNRV01000004_1_19 | -
3-hydroxyacyl-[acyl-carrier-protein] dehydratase (n-C14:1) | (R)-3-hydroxy-cis-myristol-7-eoyl-[acyl-carrier protein] -> H2O + trans-3-cis-7-myristoleoyl-[acyl-carrier protein] | cytosol | 4.2.1.59 | - | -
enoyl-[acyl-carrier-protein] reductase (NADH) (n-C14:1) | H+ + NADH + trans-3-cis-7-myristoleoyl-[acyl-carrier protein] <-> NAD + Tetradecenoyl-ACP | cytosol | 1.3.1.9 | QNRV01000019_1_58 | -
enoyl-[acyl-carrier-protein] reductase (NADPH) (n-C14:1) | H+ + NADPH + trans-3-cis-7-myristoleoyl-[acyl-carrier protein] <-> NADP + Tetradecenoyl-ACP | cytosol | 1.3.1.10, 1.3.1.104, 1.3.1.39 | QNRV01000019_1_58 | -
3-oxoacyl-[acyl-carrier-protein] reductase (n-C16:1) | H+ + NADPH + 3-oxo-cis-palm-9-eoyl-[acyl-carrier protein] <-> NADP + (R)-3-hydroxy-cis-palm-9-eoyl-[acyl-carrier protein] | cytosol | 1.1.1.100 | QNRV01000001_1_66 or QNRV01000004_1_19 | -
3-hydroxyacyl-[acyl-carrier-protein] dehydratase (n-C16:1) | (R)-3-hydroxy-cis-palm-9-eoyl-[acyl-carrier protein] -> H2O + trans-3-cis-9-palmitoleoyl-[acyl-carrier protein] | cytosol | 4.2.1.59 | - | -
enoyl-[acyl-carrier-protein] reductase (NADH) (n-C16:1) | H+ + NADH + trans-3-cis-9-palmitoleoyl-[acyl-carrier protein] <-> NAD + Hexadecenoyl-ACP | cytosol | 1.3.1.9 | QNRV01000019_1_58 | -
enoyl-[acyl-carrier-protein] reductase (NADPH) (n-C16:1) | H+ + NADPH + trans-3-cis-9-palmitoleoyl-[acyl-carrier protein] <-> NADP + Hexadecenoyl-ACP | cytosol | 1.3.1.10, 1.3.1.104, 1.3.1.39 | QNRV01000019_1_58 | -
3-oxoacyl-[acyl-carrier-protein] reductase (n-C18:0) | H+ + NADPH + 3-Oxooctadecanoyl-[acyl-carrier protein] <-> NADP + R-3-Hydroxyoctadecanoyl-acyl-carrierprotein- | cytosol | 1.1.1.100 | QNRV01000001_1_66 or QNRV01000004_1_19 | -
3-hydroxyacyl-[acyl-carrier-protein] dehydratase (n-C18:0) | R-3-Hydroxyoctadecanoyl-acyl-carrierprotein- -> H2O + trans-octadec-2-enoyl-[acyl-carrier protein] | cytosol | 4.2.1.59 | - | -
3-oxoacyl-[acyl-carrier-protein] reductase (n-C18:1) | H+ + NADPH + 3-oxo-cis-vacc-11-enoyl-[acyl-carrier protein] <-> NADP + (R)-3-hydroxy-cis-vacc-11-enoyl-[acyl-carrier protein] | cytosol | 1.1.1.100 | QNRV01000001_1_66 or QNRV01000004_1_19 | -
3-hydroxyacyl-[acyl-carrier-protein] dehydratase (n-C18:1) | (R)-3-hydroxy-cis-vacc-11-enoyl-[acyl-carrier protein] -> H2O + trans-3-cis-11-vacceoyl-[acyl-carrier protein] | cytosol | 4.2.1.59 | - | -
enoyl-[acyl-carrier-protein] reductase (NADH) (n-C18:1) | H+ + NADH + trans-3-cis-11-vacceoyl-[acyl-carrier protein] <-> NAD + Octadecenoyl-ACP | cytosol | 1.3.1.9 | QNRV01000019_1_58 | -
enoyl-[acyl-carrier-protein] reductase (NADPH) (n-C18:1) | H+ + NADPH + trans-3-cis-11-vacceoyl-[acyl-carrier protein] <-> NADP + Octadecenoyl-ACP | cytosol | 1.3.1.10, 1.3.1.104, 1.3.1.39 | QNRV01000019_1_58 | -
fatty-acyl-ACP hydrolase | H2O + Octadecanoyl-ACP -> H+ + ACP + ocdca | cytosol | 3.1.2.14 | - | -